Valine, leucine and isoleucine biosynthesis in Parageobacillus toebii
Subsystem of Parageobacillus_toebii_MAG_03__testmultiplegenomes_RAST_fbamodel_SEED_model (TheMEMOLab/SalmonMicrobialGenomeAtlas_SMGA), a genome-scale metabolic model of Parageobacillus toebii. It holds 11 reactions and 10 genes.
The model file names no subsystems; reactions are grouped by the subsystem or pathway that their identifiers have in BiGG, VMH, KEGG or MetaCyc, so a group may be only a fragment of its pathway.

1. acetyl CoA 3 methyl 2 oxobutanoate C acetyltransferase thioester hydrolysing carboxymethyl forming (rxn00902_c0), EC 2.3.3.13, 4.1.3.12
   H2O + Acetyl-CoA + 3-Methyl-2-oxobutanoate -> CoA + H+ + 2-Isopropylmalate  (cytosol_0)
   Genes: Parageobacillus_toebii_MAG_03__testmultiplegenomes.RAST.CDS.2804

2. 2-Isopropylmalate hydro-lyase (rxn02789_c0), EC 4.2.1.33
   2-Isopropylmalate <-> H2O + 2-Isopropylmaleate  (cytosol_0)
   Genes: Parageobacillus_toebii_MAG_03__testmultiplegenomes.RAST.CDS.2801 or (Parageobacillus_toebii_MAG_03__testmultiplegenomes.RAST.CDS.2801 and Parageobacillus_toebii_MAG_03__testmultiplegenomes.RAST.CDS.2802) or Parageobacillus_toebii_MAG_03__testmultiplegenomes.RAST.CDS.2802

3. 3-Isopropylmalate hydro-lyase (rxn02811_c0), EC 4.2.1.33
   3-Isopropylmalate <-> H2O + 2-Isopropylmaleate  (cytosol_0)
   Genes: Parageobacillus_toebii_MAG_03__testmultiplegenomes.RAST.CDS.2801 or (Parageobacillus_toebii_MAG_03__testmultiplegenomes.RAST.CDS.2802 and Parageobacillus_toebii_MAG_03__testmultiplegenomes.RAST.CDS.2801) or Parageobacillus_toebii_MAG_03__testmultiplegenomes.RAST.CDS.2802

4. 2 3 Dihydroxy 3 methylpentanoate NADP plus oxidoreductase isomerizing (rxn03435_c0), EC 1.1.1.86
   NADP + 2,3-Dihydroxy-3-methylvalerate <-> NADPH + H+ + (R)-3-Hydroxy-3-methyl-2-oxopentanoate  (cytosol_0)
   Genes: Parageobacillus_toebii_MAG_03__testmultiplegenomes.RAST.CDS.2805

5. 3-Isopropylmalate:NAD+ oxidoreductase (rxn03062_c0), EC 1.1.1.85
   NAD + 3-Isopropylmalate <-> NADH + H+ + 2-isopropyl-3-oxosuccinate  (cytosol_0)
   Genes: Parageobacillus_toebii_MAG_03__testmultiplegenomes.RAST.CDS.2803

6. 2-Oxo-4-methyl-3-carboxypentanoate decarboxylation (rxn01208_c0)
   H+ + 2-isopropyl-3-oxosuccinate -> CO2 + 4MOP  (cytosol_0)
   Genes: unknown gene

7. L-Isoleucine:NAD+ oxidoreductase(deaminating) (rxn01573_c0), EC 1.4.1.9
   H2O + NAD + L-Isoleucine <-> NADH + NH3 + H+ + 3MOP  (cytosol_0)
   Genes: Parageobacillus_toebii_MAG_03__testmultiplegenomes.RAST.CDS.228 or Parageobacillus_toebii_MAG_03__testmultiplegenomes.RAST.CDS.419

8. 2 3 Dihydroxy 3 methylpentanoate hydro lyase (rxn03437_c0), EC 4.2.1.9
   2,3-Dihydroxy-3-methylvalerate -> H2O + 3MOP  (cytosol_0)
   Genes: Parageobacillus_toebii_MAG_03__testmultiplegenomes.RAST.CDS.2868

9. 2R 3S 3 methylmalate NAD plus oxidoreductase (rxn00735_c0), EC 1.1.1.85
   NADH + CO2 + 2-Oxobutyrate <-> NAD + D-erythro-3-Methylmalate  (cytosol_0)
   Genes: Parageobacillus_toebii_MAG_03__testmultiplegenomes.RAST.CDS.2803

10. 2 3 Dihydroxy 3 methylbutanoate NADP plus oxidoreductase isomerizing (rxn03068_c0), EC 1.1.1.86
   NADP + 2,3-Dihydroxy-isovalerate <-> NADPH + H+ + 2-Oxo-3-hydroxyisovalerate  (cytosol_0)
   Genes: Parageobacillus_toebii_MAG_03__testmultiplegenomes.RAST.CDS.2805

11. pyruvate 2 oxobutanoate acetaldehydetransferase decarboxylating (rxn08043_c0), EC 2.2.1.6
   Pyruvate + H+ + 2-Oxobutyrate -> CO2 + 2-Aceto-2-hydroxybutanoate  (cytosol_0)
   Genes: Parageobacillus_toebii_MAG_03__testmultiplegenomes.RAST.CDS.2807 or Parageobacillus_toebii_MAG_03__testmultiplegenomes.RAST.CDS.2806

Genes: Parageobacillus_toebii_MAG_03__testmultiplegenomes.RAST.CDS.2804, Parageobacillus_toebii_MAG_03__testmultiplegenomes.RAST.CDS.2805, Parageobacillus_toebii_MAG_03__testmultiplegenomes.RAST.CDS.2801, Parageobacillus_toebii_MAG_03__testmultiplegenomes.RAST.CDS.2802, Parageobacillus_toebii_MAG_03__testmultiplegenomes.RAST.CDS.2803, Parageobacillus_toebii_MAG_03__testmultiplegenomes.RAST.CDS.228, Parageobacillus_toebii_MAG_03__testmultiplegenomes.RAST.CDS.419, Parageobacillus_toebii_MAG_03__testmultiplegenomes.RAST.CDS.2868, Parageobacillus_toebii_MAG_03__testmultiplegenomes.RAST.CDS.2807, Parageobacillus_toebii_MAG_03__testmultiplegenomes.RAST.CDS.2806